The Consensus Genome-Scale Metabolic Model of Yeast (hongzhonglu/digital_cell_course): tRNA metabolism
Organism: Saccharomyces cerevisiae S288C
25 reactions and 26 genes.

1. arginyl-tRNA synthetase (r_0209), EC 6.1.1.19
   ATP + L-arginine + tRNA(Arg) → AMP + Arg-tRNA(Arg) + diphosphate  (cytoplasm)
   Genes: YDR341C

2. Asparaginyl-tRNA synthetase (r_0212), EC 6.1.1.22
   ATP + L-asparagine + tRNA(Asn) → AMP + Asn-tRNA(Asn) + diphosphate  (cytoplasm)
   Genes: DED81 [YHR019C]
   Evidence: PMID 9605503

3. Aspartyl-tRNA synthetase (r_0220), EC 6.1.1.12
   ATP + L-aspartate + tRNA(Asp) → AMP + Asp-tRNA(Asp) + diphosphate  (cytoplasm)
   Genes: DPS1 [YLL018C]
   Evidence: PMID 3902099

4. cysteinyl-tRNA synthetase (r_0313), EC 6.1.1.16
   ATP + L-cysteine + tRNA(Cys) → AMP + Cys-tRNA(Cys) + diphosphate  (cytoplasm)
   Genes: CRS1 [YNL247W]
   Evidence: PMID 9523015

5. glutaminyl-tRNA synthetase (r_0478), EC 6.1.1.18
   ATP + L-glutamine + tRNA(Gln) → AMP + diphosphate + Gln-tRNA(Gln)  (cytoplasm)
   Genes: GLN4 [YOR168W]
   Evidence: PMID 2991203

6. glutamyl-tRNA synthetase (r_0479), EC 6.1.1.17
   ATP + L-glutamate + tRNA(Glu) → AMP + diphosphate + Glu-tRNA(Glu)  (cytoplasm)
   Genes: GUS1 [YGL245W]

7. histidyl-tRNA synthetase (r_0539), EC 6.1.1.21
   ATP + L-histidine + tRNA(His) → AMP + diphosphate + His-tRNA(His)  (cytoplasm)
   Genes: HTS1 [YPR033C]
   Evidence: PMID 1459448

8. isoleucyl-tRNA synthetase (r_0665), EC 6.1.1.5
   ATP + L-isoleucine + tRNA(Ile) → AMP + diphosphate + Ile-tRNA(Ile)  (cytoplasm)
   Genes: ILS1 [YBL076C]
   Evidence: PMID 7619074

9. isoleucyl-tRNA synthetase (r_0666), EC 6.1.1.5
   ATP + L-isoleucine + tRNA(Ile) → AMP + diphosphate + Ile-tRNA(Ile)  (mitochondrion)
   Genes: ISM1 [YPL040C]
   Evidence: PMID 7607232

10. leucyl-tRNA synthetase (r_0701), EC 6.1.1.4
   ATP + L-leucine + tRNA(Leu) → AMP + diphosphate + Leu-tRNA(Leu)  (cytoplasm)
   Genes: CDC60 [YPL160W]
   Evidence: PMID 9742237

11. lysyl-tRNA synthetase (r_0711), EC 6.1.1.6
   ATP + L-lysine + tRNA(Lys) → AMP + diphosphate + Lys-tRNA(Lys)  (cytoplasm)
   Genes: KRS1 [YDR037W]
   Evidence: PMID 2903861

12. lysyl-tRNA synthetase (r_0712), EC 6.1.1.6
   ATP + L-lysine + tRNA(Lys) → AMP + diphosphate + Lys-tRNA(Lys)  (mitochondrion)
   Genes: MSK1 [YNL073W]
   Evidence: PMID 2016746

13. methionyl-tRNA synthetase (r_0729), EC 6.1.1.10
   ATP + L-methionine + tRNA(Met) → AMP + diphosphate + Met-tRNA(Met)  (cytoplasm)
   Genes: MES1 [YGR264C]
   Evidence: PMID 6304034

14. phenylalanyl-tRNA synthetase (r_0852), EC 6.1.1.20
   ATP + L-phenylalanine + tRNA(Phe) → AMP + diphosphate + Phe-tRNA(Phe)  (cytoplasm)
   Genes: FRS2 [YFL022C] and FRS1 [YLR060W]
   Evidence: PMID 3049607

15. prolyl-tRNA synthetase (r_0941), EC 6.1.1.15
   ATP + L-proline + tRNA(Pro) → AMP + diphosphate + Pro-tRNA(Pro)  (cytoplasm)
   Genes: YHR020W
   Note: model.S(601,719) curated (PR #222)

16. seryl-tRNA synthetase (r_0995), EC 6.1.1.11
   ATP + L-serine + tRNA(Ser) → AMP + diphosphate + Ser-tRNA(Ser)  (cytoplasm)
   Genes: SES1 [YDR023W] or DIA4 [YHR011W]
   Evidence: PMID 3031581

17. threonyl-tRNA synthetase (r_1042), EC 6.1.1.3
   ATP + L-threonine + tRNA(Thr) → AMP + diphosphate + Thr-tRNA(Thr)  (cytoplasm)
   Genes: THS1 [YIL078W]
   Evidence: PMID 2995918

18. tryptophanyl-tRNA synthetase (r_1057), EC 6.1.1.2
   ATP + L-tryptophan + tRNA(Trp) → AMP + diphosphate + Trp-tRNA(Trp)  (cytoplasm)
   Genes: WRS1 [YOL097C]
   Evidence: PMID 9046085

19. valyl-tRNA synthetase (r_1089), EC 6.1.1.9
   ATP + L-valine + tRNA(Val) → AMP + diphosphate + Val-tRNA(Val)  (cytoplasm)
   Genes: VAS1 [YGR094W]
   Evidence: PMID 3294828

20. valyl-tRNA synthetase (r_1090), EC 6.1.1.9
   ATP + L-valine + tRNA(Val) → AMP + diphosphate + Val-tRNA(Val)  (mitochondrion)
   Genes: VAS1 [YGR094W]
   Evidence: PMID 3294828

21. D-aminoacyl-tRNA deacylase (DTD) (EC 3.1.1.96) (D-tyrosyl-tRNA(Tyr) deacylase) (Gly-tRNA(Ala) deacylase) (EC 3.1.1.-) (r_4218)
   H2O + Glycyl-tRNA(Ala) ⇌ H+ + L-glycine + tRNA(Ala)  (cytoplasm)
   Genes: DTD1 [YDL219W]
   Note: added after new annotation (PR #142) | model.S(601,3584) curated (PR #222)

22. glycyl-tRNA synthetase (r_0512), EC 6.1.1.14
   ATP + L-glycine + tRNA(Gly) → AMP + diphosphate + Gly-tRNA(Gly)  (cytoplasm)
   Genes: GRS1 [YBR121C] or GRS2 [YPR081C]
   Evidence: PMID 10874035

23. alanyl-tRNA synthetase (r_0157), EC 6.1.1.7
   ATP + L-alanine + tRNA(Ala) → Ala-tRNA(Ala) + AMP + diphosphate  (cytoplasm)
   Genes: ALA1 [YOR335C]
   Evidence: PMID 7761427

24. D-aminoacyl-tRNA deacylase (DTD) (EC 3.1.1.96) (D-tyrosyl-tRNA(Tyr) deacylase) (Gly-tRNA(Ala) deacylase) (EC 3.1.1.-) (r_4219)
   H2O + D-tyrosyl-tRNA(Tyr) ⇌ H+ + tRNA(Tyr) + D-tyrosine  (cytoplasm)
   Genes: DTD1 [YDL219W]
   Note: added after new annotation (PR #142)

25. tyrosyl-tRNA synthetase (r_1066), EC 6.1.1.1
   ATP + L-tyrosine + tRNA(Tyr) → AMP + diphosphate + Tyr-tRNA(Tyr)  (cytoplasm)
   Genes: TYS1 [YGR185C]
   Evidence: PMID 8509419